One subsystem of Path2Models BMID000000140376, a genome-scale metabolic model of Rickettsia rickettsii str. Arizona: 1 reaction and 2 genes.
The model assigns no subsystems; reactions are grouped by the KEGG pathway of their KEGG reaction, so a group may be only a fragment of its pathway. Arrows are two-way because the pipeline did not curate directions.

reaction | equation | compartment | EC | gene rule | PMID
L-glutamate:NAD+ oxidoreductase (deaminating) | H2O + NAD(+) + L-glutamate ⇌ H(+) + NADH(2-) + NH4(+) + 2-oxoglutarate | intracellular | 1.4.1.2, 1.4.1.3, 1.4.1.4 | RPO_06510 or RPO_00695 | -

Genes: RPO_06510, RPO_00695

Subsystem: Taurine and hypotaurine metabolism